Plant polysaccharide degradation in Enterobacter aerogenes KCTC 2190
Subsystem of AGORA2 Enterobacter aerogenes KCTC 2190, a genome-scale metabolic model of Enterobacter aerogenes KCTC 2190, version 2.01. It holds 5 reactions and 3 genes.

reaction | equation | compartment | EC | gene rule | PMID
a-galactosidase (stachyose) | Water + Stachyose ⇌ D-Galactose + Raffinose | cytosol | 3.2.1.22 | g.55.peg.131 | -
Raffinose galactohydrolase | Water + Raffinose → D-Galactose + Sucrose | cytosol | 3.2.1.22 | g.55.peg.131 | -
sucrose hydrolyzing enzyme | Water + Sucrose → D-Fructose + D-glucose | cytosol | 3.2.1.26 | - | -
raffinose hydrolyzing enzyme | Water + Raffinose → D-Fructose + Melibiose | cytosol | 3.2.1.26 | g.55.peg.2259 or g.55.peg.3559 | -
a-galactosidase (melibiose) | Water + Melibiose → D-Galactose + D-glucose | cytosol | 3.2.1.22 | g.55.peg.131 | -